Cardiolipin Biosynthesis CL(14:1(9Z)/16:0/20:0/20:0) (SMP0097279, PW098302)

Organism: Drosophila melanogaster
Category: Metabolic

Summary:
Cardiolipin (CL) is an important component of the inner mitochondrial membrane where it constitutes about 20% of the total lipid composition. It is essential for the optimal function of numerous enzymes that are involved in mitochondrial energy metabolism (Wikipedia). Cardiolipin biosynthesis occurs mainly in the mitochondria, but there also exists an alternative synthesis route for CDP-diacylglycerol that takes place in the endoplasmic reticulum. This second route may supplement this pathway. All membrane-localized enzymes are coloured dark green in the image. First, dihydroxyacetone phosphate (or glycerone phosphate) from glycolysis is used by the cytosolic enzyme glycerol-3-phosphate dehydrogenase [NAD(+)] to synthesize sn-glycerol 3-phosphate. Second, the mitochondrial outer membrane enzyme glycerol-3-phosphate acyltransferase esterifies an acyl-group to the sn-1 position of sn-glycerol 3-phosphate to form 1-acyl-sn-glycerol 3-phosphate (lysophosphatidic acid or LPA). Third, the enzyme 1-acyl-sn-glycerol-3-phosphate acyltransferase converts LPA into phosphatidic acid (PA or 1,2-diacyl-sn-glycerol 3-phosphate) by esterifying an acyl-group to the sn-2 position of the glycerol backbone. PA is then transferred to the inner mitochondrial membrane to continue cardiolipin synthesis. Fourth, magnesium-dependent phosphatidate cytidylyltransferase catalyzes the conversion of PA into CDP-diacylglycerol. Fifth, CDP-diacylglycerol--glycerol-3-phosphate 3-phosphatidyltransferase synthesizes phosphatidylglycerophosphate (PGP). Sixth, phosphatidylglycerophosphatase and protein-tyrosine phosphatase dephosphorylates PGP to form phosphatidylglycerol (PG). Last, cardiolipin synthase catalyzes the synthesis of cardiolipin by transferring a phosphatidyl group from a second CDP-diacylglycerol to PG. It requires a divalent metal cation cofactor.

Steps:
1. NADH + Dihydroxyacetone phosphate + Hydrogen Ion => NAD + Glycerol 3-phosphate; catalyst: Glycerol-3-phosphate dehydrogenase [NAD(+)], cytoplasmic (Gpdh)
2. Myristoleoyl-CoA + Glycerol 3-phosphate => Coenzyme A + LPA(14:1(9Z)/0:0); catalyst: BcDNA.GH07066 (mino)
3. Palmityl-CoA + LPA(14:1(9Z)/0:0) => Coenzyme A + PA(14:1(9Z)/16:0); catalyst: 1-acyl-sn-glycerol-3-phosphate acyltransferase (Agpat1)
4. Transport: PA(14:1(9Z)/16:0) [Mitochondrial Outer Membrane] => PA(14:1(9Z)/16:0) [Mitochondrial Inner Membrane]
5. Cytidine triphosphate + PA(14:1(9Z)/16:0) => Pyrophosphate + CDP-DG(14:1(9Z)/16:0); catalyst: Phosphatidate cytidylyltransferase (CdsA-RA); EC 2.7.7.41
6. CDP-DG(14:1(9Z)/16:0) + Glycerol 3-phosphate => Cytidine monophosphate + PGP(14:1(9Z)/16:0); catalyst: CDP-diacylglycerol--glycerol-3-phosphate 3-phosphatidyltransferase (PL D); EC 2.7.8.5
7. Water + PGP(14:1(9Z)/16:0) => PG(14:1(9Z)/16:0) + Phosphate; catalyst: Phosphatidylglycerophosphatase and protein-tyrosine phosphatase 1 (PTPMT1)
8. CDP-DG(20:0/20:0) + PG(14:1(9Z)/16:0) => Cytidine monophosphate + CL(14:1(9Z)/16:0/20:0/20:0); catalyst: Probable cardiolipin synthase (CMP-forming) (CLS)

Linked pathways:
Glycolysis via Dihydroxyacetone phosphate

Proteins:
Phosphatidate cytidylyltransferase (CdsA-RA, B6IDT4); BcDNA.GH07066 (mino, Q9Y137); 1-acyl-sn-glycerol-3-phosphate acyltransferase (Agpat1, Q9VYJ4); Glycerol-3-phosphate dehydrogenase [NAD(+)], cytoplasmic (Gpdh, Q9VML0); CDP-diacylglycerol--glycerol-3-phosphate 3-phosphatidyltransferase (PL D, Q9VE36); Phosphatidylglycerophosphatase and protein-tyrosine phosphatase 1 (PTPMT1, Q9VCI6); Probable cardiolipin synthase (CMP-forming) (CLS, Q9VBN4)

Metabolites:
CDP-DG(14:1(9Z)/16:0); CDP-DG(20:0/20:0); CL(14:1(9Z)/16:0/20:0/20:0); Coenzyme A; Cytidine monophosphate; Cytidine triphosphate; Dihydroxyacetone phosphate; Glycerol 3-phosphate; Hydrogen Ion; LPA(14:1(9Z)/0:0); Myristoleoyl-CoA; NAD; NADH; PA(14:1(9Z)/16:0); PG(14:1(9Z)/16:0); PGP(14:1(9Z)/16:0); Palmityl-CoA; Phosphate; Pyrophosphate; Water